1502.338 (emmamglass/PATHGENN): Phenylalanine, tyrosine and tryptophan biosynthesis
Organism: Clostridium perfringens
12 reactions and 15 genes.
The model file names no subsystems; reactions are grouped by the subsystem or pathway that their identifiers have in BiGG, VMH, KEGG or MetaCyc, so a group may be only a fragment of its pathway.
The model names genes by KEGG entries, such as fpla:A4U99_01790. These are probably homologs, not this organism's own genes.

1. Shikimate 5-Dehydrogenase, EC 1.1.1.25, 1.1.1.282
   Shikimate + NADP <-> 3-Dehydroshikimate + NADPH + H+  (cytosol)
   Genes: fpla:A4U99_01790 or cpf:CPF_0693

2. 3-DEHYDROQUINATE-DEHYDRATASE-RXN, EC 4.2.1.10
   5-Dehydroquinate <-> H2O + 3-Dehydroshikimate  (cytosol)
   Genes: cpe:CPE0702

3. Dahpsyn-Rxn.N, EC 2.5.1.54, 4.1.2.15
   H2O + Phosphoenolpyruvate + D-Erythrose4-phosphate -> DAHP + Phosphate  (cytosol)
   Genes: cpr:CPR_0688

4. 3-Dehydroquinate-Synthase-Rxn.D, EC 4.2.3.4
   DAHP -> 5-Dehydroquinate + Phosphate  (cytosol)
   Genes: cpf:CPF_0688

5. ANPRT, EC 2.4.2.18
   Anthranilate + PRPP -> N-5-phosphoribosyl-anthranilate + PPi + H+  (cytosol)
   Genes: daa:AKL17_1428

6. L-Arogenate hydro-lyase (decarboxylating), EC 4.2.1.51, 4.2.1.91
   Pretyrosine + H+ -> H2O + CO2 + L-Phenylalanine  (cytosol)
   Genes: bbay:A4V04_08065 or ipo:Ilyop_1568 or spt:SPA1000

7. L-arogenate:2-oxoglutarate aminotransferase, EC 2.6.1.57, 2.6.1.78
   Oxaloacetate + Pretyrosine <-> L-Aspartate + Prephenate  (cytosol)
   Genes: mdv:C5Q96_00430

8. Prephenate Dehydratase, EC 4.2.1.51, 4.2.1.91
   H+ + Prephenate -> H2O + CO2 + Phenylpyruvate  (cytosol)
   Genes: bbay:A4V04_08065 or ipo:Ilyop_1568 or spt:SPA1000

9. ATP:shikimate 3-phosphotransferase, EC 2.7.1.71
   ATP + Shikimate <-> ADP + H+ + 3-phosphoshikimate  (cytosol)
   Genes: cpe:CPE0701

10. 3-Phosphoshikimate 1-Carboxyvinyltransferase, EC 2.5.1.19
   3-phosphoshikimate + Phosphoenolpyruvate -> Phosphate + 5-O--1-Carboxyvinyl-3-phosphoshikimate  (cytosol)
   Genes: cpr:CPR_0690

11. Chorismate Synthase, EC 4.2.3.5
   5-O--1-Carboxyvinyl-3-phosphoshikimate -> Phosphate + Chorismate  (cytosol)
   Genes: cpr:CPR_0691

12. Chorismate Mutase, EC 5.4.99.5
   Chorismate -> Prephenate  (cytosol)
   Genes: cpf:CPF_0691 or cpe:CPE1414